Pathway: Fatty acid metabolism - Methylobacterium tardum
KEGG pathway mtad01212
Organism: Methylobacterium tardum (Prokaryotes > Bacteria > Alphaproteobacteria > Methylobacterium)
Projected from a reference pathway through KEGG orthologs, so not all of it need apply to this organism.
Class: Pathway map

## Fatty acid biosynthesis, elongation (module M00083, complete in this genome)
(1) Acetyl-[acyl-carrier protein] + Malonyl-[acyl-carrier protein] => Acetoacetyl-[acp]. Acetyl-[acyl-carrier protein] + Malonyl-[acyl-carrier protein] <=> Acetoacetyl-[acp] + CO2 + Acyl-carrier protein (R04355, EC 2.3.1.179, 2.3.1.41). Catalysed by 3-oxoacyl-[acyl-carrier-protein] synthase I: fabB (M6G65_01220); 3-oxoacyl-[acyl-carrier-protein] synthase II: M6G65_29675, M6G65_32910.
(2) Acetoacetyl-[acp] => (3R)-3-Hydroxybutanoyl-[acyl-carrier protein]. (3R)-3-Hydroxybutanoyl-[acyl-carrier protein] + NADP+ <=> Acetoacetyl-[acp] + NADPH + H+ (R04533, EC 1.1.1.100). Catalysed by 3-oxoacyl-[acyl-carrier protein] reductase: fabG (M6G65_04295), M6G65_07210, M6G65_31820, M6G65_32915.
(3) (3R)-3-Hydroxybutanoyl-[acyl-carrier protein] => But-2-enoyl-[acyl-carrier protein]. (3R)-3-Hydroxybutanoyl-[acyl-carrier protein] <=> But-2-enoyl-[acyl-carrier protein] + H2O (R04428, EC 4.2.1.59). Catalysed by 3-hydroxyacyl-[acyl-carrier protein] dehydratase / trans-2-decenoyl-[acyl-carrier protein] isomerase: fabA (M6G65_01215); 3-hydroxyacyl-[acyl-carrier-protein] dehydratase: M6G65_29670, fabZ (M6G65_31340).
(4) But-2-enoyl-[acyl-carrier protein] => Butyryl-[acp]. Butyryl-[acp] + NAD+ <=> But-2-enoyl-[acyl-carrier protein] + NADH + H+ (R04429, EC 1.3.1.9). Catalysed by enoyl-[acyl-carrier protein] reductase I: fabI (M6G65_01225), fabI (M6G65_19580). Alternatively: Butyryl-[acp] + NADP+ <=> But-2-enoyl-[acyl-carrier protein] + NADPH + H+ (R04430, EC 1.3.1.10). Catalysed by enoyl-[acyl-carrier protein] reductase I: fabI.
(5) Butyryl-[acp] + Malonyl-[acyl-carrier protein] => 3-Oxohexanoyl-[acp]. Butyryl-[acp] + Malonyl-[acyl-carrier protein] <=> 3-Oxohexanoyl-[acp] + CO2 + Acyl-carrier protein (R04952, EC 2.3.1.179, 2.3.1.41). Catalysed by 3-oxoacyl-[acyl-carrier-protein] synthase I: fabB; 3-oxoacyl-[acyl-carrier-protein] synthase II: M6G65_29675, M6G65_32910.
(6) 3-Oxohexanoyl-[acp] => (3R)-3-Hydroxyhexanoyl-[acyl-carrier protein]. (3R)-3-Hydroxyhexanoyl-[acyl-carrier protein] + NADP+ <=> 3-Oxohexanoyl-[acp] + NADPH + H+ (R04953, EC 1.1.1.100). Catalysed by 3-oxoacyl-[acyl-carrier protein] reductase: fabG, M6G65_07210, M6G65_31820, M6G65_32915.
(7) (3R)-3-Hydroxyhexanoyl-[acyl-carrier protein] => trans-Hex-2-enoyl-[acp]. (3R)-3-Hydroxyhexanoyl-[acyl-carrier protein] <=> trans-Hex-2-enoyl-[acp] + H2O (R04954, EC 4.2.1.59). Catalysed by 3-hydroxyacyl-[acyl-carrier protein] dehydratase / trans-2-decenoyl-[acyl-carrier protein] isomerase: fabA; 3-hydroxyacyl-[acyl-carrier-protein] dehydratase: M6G65_29670, fabZ.
(8) trans-Hex-2-enoyl-[acp] => Hexanoyl-[acp]. Hexanoyl-[acp] + NAD+ <=> trans-Hex-2-enoyl-[acp] + NADH + H+ (R04955, EC 1.3.1.9). Catalysed by enoyl-[acyl-carrier protein] reductase I: fabI. Alternatively: Hexanoyl-[acp] + NADP+ <=> trans-Hex-2-enoyl-[acp] + NADPH + H+ (R04956, EC 1.3.1.10). Catalysed by enoyl-[acyl-carrier protein] reductase I: fabI.
(9) Hexanoyl-[acp] + Malonyl-[acyl-carrier protein] => 3-Oxooctanoyl-[acp]. Hexanoyl-[acp] + Malonyl-[acyl-carrier protein] <=> 3-Oxooctanoyl-[acp] + CO2 + Acyl-carrier protein (R04957, EC 2.3.1.179, 2.3.1.41). Catalysed by 3-oxoacyl-[acyl-carrier-protein] synthase I: fabB; 3-oxoacyl-[acyl-carrier-protein] synthase II: M6G65_29675, M6G65_32910.
(10) 3-Oxooctanoyl-[acp] => (3R)-3-Hydroxyoctanoyl-[acyl-carrier protein]. (3R)-3-Hydroxyoctanoyl-[acyl-carrier protein] + NADP+ <=> 3-Oxooctanoyl-[acp] + NADPH + H+ (R04536, EC 1.1.1.100). Catalysed by 3-oxoacyl-[acyl-carrier protein] reductase: fabG, M6G65_07210, M6G65_31820, M6G65_32915.
(11) (3R)-3-Hydroxyoctanoyl-[acyl-carrier protein] => trans-Oct-2-enoyl-[acp]. (3R)-3-Hydroxyoctanoyl-[acyl-carrier protein] <=> trans-Oct-2-enoyl-[acp] + H2O (R04537, EC 4.2.1.59). Catalysed by 3-hydroxyacyl-[acyl-carrier protein] dehydratase / trans-2-decenoyl-[acyl-carrier protein] isomerase: fabA; 3-hydroxyacyl-[acyl-carrier-protein] dehydratase: M6G65_29670, fabZ.
(12) trans-Oct-2-enoyl-[acp] => Octanoyl-[acp]. Octanoyl-[acp] + NAD+ <=> trans-Oct-2-enoyl-[acp] + NADH + H+ (R04958, EC 1.3.1.9). Catalysed by enoyl-[acyl-carrier protein] reductase I: fabI. Alternatively: Octanoyl-[acp] + NADP+ <=> trans-Oct-2-enoyl-[acp] + NADPH + H+ (R04959, EC 1.3.1.10). Catalysed by enoyl-[acyl-carrier protein] reductase I: fabI.
(13) Octanoyl-[acp] + Malonyl-[acyl-carrier protein] => 3-Oxodecanoyl-[acp]. Octanoyl-[acp] + Malonyl-[acyl-carrier protein] <=> 3-Oxodecanoyl-[acp] + CO2 + Acyl-carrier protein (R04960, EC 2.3.1.179, 2.3.1.41). Catalysed by 3-oxoacyl-[acyl-carrier-protein] synthase I: fabB; 3-oxoacyl-[acyl-carrier-protein] synthase II: M6G65_29675, M6G65_32910.
(14) 3-Oxodecanoyl-[acp] => (3R)-3-Hydroxydecanoyl-[acyl-carrier protein]. (3R)-3-Hydroxydecanoyl-[acyl-carrier protein] + NADP+ <=> 3-Oxodecanoyl-[acp] + NADPH (R04534, EC 1.1.1.100). Catalysed by 3-oxoacyl-[acyl-carrier protein] reductase: fabG, M6G65_07210, M6G65_31820, M6G65_32915.
(15) (3R)-3-Hydroxydecanoyl-[acyl-carrier protein] => trans-Dec-2-enoyl-[acp]. (3R)-3-Hydroxydecanoyl-[acyl-carrier protein] <=> trans-Dec-2-enoyl-[acp] + H2O (R04535, EC 4.2.1.59). Catalysed by 3-hydroxyacyl-[acyl-carrier protein] dehydratase / trans-2-decenoyl-[acyl-carrier protein] isomerase: fabA; 3-hydroxyacyl-[acyl-carrier-protein] dehydratase: M6G65_29670, fabZ.
(16) trans-Dec-2-enoyl-[acp] => Decanoyl-[acp]. Decanoyl-[acp] + NAD+ <=> trans-Dec-2-enoyl-[acp] + NADH + H+ (R04961, EC 1.3.1.9). Catalysed by enoyl-[acyl-carrier protein] reductase I: fabI. Alternatively: Decanoyl-[acp] + NADP+ <=> trans-Dec-2-enoyl-[acp] + NADPH + H+ (R04962, EC 1.3.1.10). Catalysed by enoyl-[acyl-carrier protein] reductase I: fabI.
(17) Decanoyl-[acp] + Malonyl-[acyl-carrier protein] => 3-Oxododecanoyl-[acp]. Decanoyl-[acp] + Malonyl-[acyl-carrier protein] <=> 3-Oxododecanoyl-[acp] + CO2 + Acyl-carrier protein (R04963, EC 2.3.1.179, 2.3.1.41). Catalysed by 3-oxoacyl-[acyl-carrier-protein] synthase I: fabB; 3-oxoacyl-[acyl-carrier-protein] synthase II: M6G65_29675, M6G65_32910.
(18) 3-Oxododecanoyl-[acp] => (3R)-3-Hydroxydodecanoyl-[acyl-carrier protein]. (3R)-3-Hydroxydodecanoyl-[acyl-carrier protein] + NADP+ <=> 3-Oxododecanoyl-[acp] + NADPH + H+ (R04964, EC 1.1.1.100). Catalysed by 3-oxoacyl-[acyl-carrier protein] reductase: fabG, M6G65_07210, M6G65_31820, M6G65_32915.
(19) (3R)-3-Hydroxydodecanoyl-[acyl-carrier protein] => trans-Dodec-2-enoyl-[acp]. (3R)-3-Hydroxydodecanoyl-[acyl-carrier protein] <=> trans-Dodec-2-enoyl-[acp] + H2O (R04965, EC 4.2.1.59). Catalysed by 3-hydroxyacyl-[acyl-carrier protein] dehydratase / trans-2-decenoyl-[acyl-carrier protein] isomerase: fabA; 3-hydroxyacyl-[acyl-carrier-protein] dehydratase: M6G65_29670, fabZ.
(20) trans-Dodec-2-enoyl-[acp] => Dodecanoyl-[acyl-carrier protein]. Dodecanoyl-[acyl-carrier protein] + NAD+ <=> trans-Dodec-2-enoyl-[acp] + NADH + H+ (R04724, EC 1.3.1.9). Catalysed by enoyl-[acyl-carrier protein] reductase I: fabI. Alternatively: Dodecanoyl-[acyl-carrier protein] + NADP+ <=> trans-Dodec-2-enoyl-[acp] + NADPH + H+ (R04725, EC 1.3.1.10). Catalysed by enoyl-[acyl-carrier protein] reductase I: fabI.
(21) Dodecanoyl-[acyl-carrier protein] + Malonyl-[acyl-carrier protein] => 3-Oxotetradecanoyl-[acp]. Dodecanoyl-[acyl-carrier protein] + Malonyl-[acyl-carrier protein] <=> 3-Oxotetradecanoyl-[acp] + CO2 + Acyl-carrier protein (R04726, EC 2.3.1.179, 2.3.1.41). Catalysed by 3-oxoacyl-[acyl-carrier-protein] synthase I: fabB; 3-oxoacyl-[acyl-carrier-protein] synthase II: M6G65_29675, M6G65_32910.
(22) 3-Oxotetradecanoyl-[acp] => (3R)-3-Hydroxytetradecanoyl-[acyl-carrier protein]. (3R)-3-Hydroxytetradecanoyl-[acyl-carrier protein] + NADP+ <=> 3-Oxotetradecanoyl-[acp] + NADPH + H+ (R04566, EC 1.1.1.100). Catalysed by 3-oxoacyl-[acyl-carrier protein] reductase: fabG, M6G65_07210, M6G65_31820, M6G65_32915.
(23) (3R)-3-Hydroxytetradecanoyl-[acyl-carrier protein] => trans-Tetradec-2-enoyl-[acp]. (3R)-3-Hydroxytetradecanoyl-[acyl-carrier protein] <=> trans-Tetradec-2-enoyl-[acp] + H2O (R04568, EC 4.2.1.59). Catalysed by 3-hydroxyacyl-[acyl-carrier protein] dehydratase / trans-2-decenoyl-[acyl-carrier protein] isomerase: fabA; 3-hydroxyacyl-[acyl-carrier-protein] dehydratase: M6G65_29670, fabZ.
(24) trans-Tetradec-2-enoyl-[acp] => Tetradecanoyl-[acp]. Tetradecanoyl-[acp] + NAD+ <=> trans-Tetradec-2-enoyl-[acp] + NADH + H+ (R04966, EC 1.3.1.9). Catalysed by enoyl-[acyl-carrier protein] reductase I: fabI. Alternatively: Tetradecanoyl-[acp] + NADP+ <=> trans-Tetradec-2-enoyl-[acp] + NADPH + H+ (R04967, EC 1.3.1.10). Catalysed by enoyl-[acyl-carrier protein] reductase I: fabI.
(25) Tetradecanoyl-[acp] + Malonyl-[acyl-carrier protein] => 3-Oxohexadecanoyl-[acp]. Tetradecanoyl-[acp] + Malonyl-[acyl-carrier protein] <=> 3-Oxohexadecanoyl-[acp] + CO2 + Acyl-carrier protein (R04968, EC 2.3.1.179, 2.3.1.41). Catalysed by 3-oxoacyl-[acyl-carrier-protein] synthase I: fabB; 3-oxoacyl-[acyl-carrier-protein] synthase II: M6G65_29675, M6G65_32910.
(26) 3-Oxohexadecanoyl-[acp] => (3R)-3-Hydroxypalmitoyl-[acyl-carrier protein]. (3R)-3-Hydroxypalmitoyl-[acyl-carrier protein] + NADP+ <=> 3-Oxohexadecanoyl-[acp] + NADPH + H+ (R04543, EC 1.1.1.100). Catalysed by 3-oxoacyl-[acyl-carrier protein] reductase: fabG, M6G65_07210, M6G65_31820, M6G65_32915.
(27) (3R)-3-Hydroxypalmitoyl-[acyl-carrier protein] => trans-Hexadec-2-enoyl-[acp]. (3R)-3-Hydroxypalmitoyl-[acyl-carrier protein] <=> trans-Hexadec-2-enoyl-[acp] + H2O (R04544, EC 4.2.1.59). Catalysed by 3-hydroxyacyl-[acyl-carrier protein] dehydratase / trans-2-decenoyl-[acyl-carrier protein] isomerase: fabA; 3-hydroxyacyl-[acyl-carrier-protein] dehydratase: M6G65_29670, fabZ.
(28) trans-Hexadec-2-enoyl-[acp] => Hexadecanoyl-[acp]. Hexadecanoyl-[acp] + NAD+ <=> trans-Hexadec-2-enoyl-[acp] + NADH + H+ (R04969, EC 1.3.1.9). Catalysed by enoyl-[acyl-carrier protein] reductase I: fabI. Alternatively: Hexadecanoyl-[acp] + NADP+ <=> trans-Hexadec-2-enoyl-[acp] + NADPH + H+ (R04970, EC 1.3.1.10). Catalysed by enoyl-[acyl-carrier protein] reductase I: fabI.

## beta-Oxidation (module M00087, partly present)
(1) Palmitoyl-CoA => trans-Hexadec-2-enoyl-CoA. Palmitoyl-CoA + FAD <=> trans-Hexadec-2-enoyl-CoA + FADH2 (R01279, EC 1.3.8.7). Catalysed by acyl-CoA dehydrogenase: M6G65_00310, M6G65_04685, M6G65_16780.
(2) trans-Hexadec-2-enoyl-CoA <=> (S)-3-Hydroxyhexadecanoyl-CoA. (S)-3-Hydroxyhexadecanoyl-CoA <=> trans-Hexadec-2-enoyl-CoA + H2O (R04738, EC 4.2.1.17). Catalysed by enoyl-CoA hydratase: M6G65_22795; 3-hydroxyacyl-CoA dehydrogenase / enoyl-CoA hydratase / 3-hydroxybutyryl-CoA epimerase: M6G65_00025.
(3) (S)-3-Hydroxyhexadecanoyl-CoA <=> 3-Oxopalmitoyl-CoA. (S)-3-Hydroxyhexadecanoyl-CoA + NAD+ <=> 3-Oxopalmitoyl-CoA + NADH + H+ (R04737, EC 1.1.1.35). Catalysed by 3-hydroxyacyl-CoA dehydrogenase / enoyl-CoA hydratase / 3-hydroxybutyryl-CoA epimerase: M6G65_00025.
(4) 3-Oxopalmitoyl-CoA <=> Tetradecanoyl-CoA + Acetyl-CoA. Reaction R03991. No gene is listed for this step.
(5) Tetradecanoyl-CoA => trans-Tetradec-2-enoyl-CoA. Tetradecanoyl-CoA + FAD <=> trans-Tetradec-2-enoyl-CoA + FADH2 (R03990, EC 1.3.8.7). Catalysed by acyl-CoA dehydrogenase: M6G65_00310, M6G65_04685, M6G65_16780.
(6) trans-Tetradec-2-enoyl-CoA <=> (S)-3-Hydroxytetradecanoyl-CoA. (S)-3-Hydroxytetradecanoyl-CoA <=> trans-Tetradec-2-enoyl-CoA + H2O (R04740, EC 4.2.1.17). Catalysed by enoyl-CoA hydratase: M6G65_22795; 3-hydroxyacyl-CoA dehydrogenase / enoyl-CoA hydratase / 3-hydroxybutyryl-CoA epimerase: M6G65_00025.
(7) (S)-3-Hydroxytetradecanoyl-CoA <=> 3-Oxotetradecanoyl-CoA. (S)-3-Hydroxytetradecanoyl-CoA + NAD+ <=> 3-Oxotetradecanoyl-CoA + NADH (R04739, EC 1.1.1.35). Catalysed by 3-hydroxyacyl-CoA dehydrogenase / enoyl-CoA hydratase / 3-hydroxybutyryl-CoA epimerase: M6G65_00025.
(8) 3-Oxotetradecanoyl-CoA <=> Lauroyl-CoA + Acetyl-CoA. Reaction R03858. No gene is listed for this step.
(9) Lauroyl-CoA => 2-trans-Dodecenoyl-CoA. Lauroyl-CoA + FAD <=> 2-trans-Dodecenoyl-CoA + FADH2 (R03857, EC 1.3.8.7). Catalysed by acyl-CoA dehydrogenase: M6G65_00310, M6G65_04685, M6G65_16780.
(10) 2-trans-Dodecenoyl-CoA <=> (S)-3-Hydroxydodecanoyl-CoA. (S)-3-Hydroxydodecanoyl-CoA <=> 2-trans-Dodecenoyl-CoA + H2O (R04170, EC 4.2.1.17). Catalysed by enoyl-CoA hydratase: M6G65_22795; 3-hydroxyacyl-CoA dehydrogenase / enoyl-CoA hydratase / 3-hydroxybutyryl-CoA epimerase: M6G65_00025.
(11) (S)-3-Hydroxydodecanoyl-CoA <=> 3-Oxododecanoyl-CoA. (S)-3-Hydroxydodecanoyl-CoA + NAD+ <=> 3-Oxododecanoyl-CoA + NADH + H+ (R04741, EC 1.1.1.35). Catalysed by 3-hydroxyacyl-CoA dehydrogenase / enoyl-CoA hydratase / 3-hydroxybutyryl-CoA epimerase: M6G65_00025.
(12) 3-Oxododecanoyl-CoA <=> Decanoyl-CoA + Acetyl-CoA. Reaction R04742. No gene is listed for this step.
(13) Decanoyl-CoA => trans-Dec-2-enoyl-CoA. Decanoyl-CoA + FAD <=> trans-Dec-2-enoyl-CoA + FADH2 (R04754, EC 1.3.8.7). Catalysed by acyl-CoA dehydrogenase: M6G65_00310, M6G65_04685, M6G65_16780.
(14) trans-Dec-2-enoyl-CoA <=> (S)-Hydroxydecanoyl-CoA. (S)-Hydroxydecanoyl-CoA <=> trans-Dec-2-enoyl-CoA + H2O (R04744, EC 4.2.1.17). Catalysed by enoyl-CoA hydratase: M6G65_22795; 3-hydroxyacyl-CoA dehydrogenase / enoyl-CoA hydratase / 3-hydroxybutyryl-CoA epimerase: M6G65_00025.
(15) (S)-Hydroxydecanoyl-CoA <=> 3-Oxodecanoyl-CoA. Reaction R04743. No gene is listed for this step.
(16) 3-Oxodecanoyl-CoA <=> Octanoyl-CoA + Acetyl-CoA. Reaction R03778. No gene is listed for this step.
(17) Octanoyl-CoA => trans-Oct-2-enoyl-CoA. Octanoyl-CoA + FAD <=> trans-Oct-2-enoyl-CoA + FADH2 (R03777, EC 1.3.8.7). Catalysed by acyl-CoA dehydrogenase: M6G65_00310, M6G65_04685, M6G65_16780.
(18) trans-Oct-2-enoyl-CoA <=> (S)-3-Hydroxyoctanoyl-CoA. (S)-3-Hydroxyoctanoyl-CoA <=> trans-Oct-2-enoyl-CoA + H2O (R04746, EC 4.2.1.17). Catalysed by enoyl-CoA hydratase: M6G65_22795; 3-hydroxyacyl-CoA dehydrogenase / enoyl-CoA hydratase / 3-hydroxybutyryl-CoA epimerase: M6G65_00025.
(19) (S)-3-Hydroxyoctanoyl-CoA <=> 3-Oxooctanoyl-CoA. (S)-3-Hydroxyoctanoyl-CoA + NAD+ <=> 3-Oxooctanoyl-CoA + NADH + H+ (R04745, EC 1.1.1.35). Catalysed by 3-hydroxyacyl-CoA dehydrogenase / enoyl-CoA hydratase / 3-hydroxybutyryl-CoA epimerase: M6G65_00025.
(20) 3-Oxooctanoyl-CoA <=> Hexanoyl-CoA + Acetyl-CoA. Reaction R04747. No gene is listed for this step.
(21) Hexanoyl-CoA => trans-Hex-2-enoyl-CoA. Hexanoyl-CoA + FAD <=> trans-Hex-2-enoyl-CoA + FADH2 (R04751, EC 1.3.8.7). Catalysed by acyl-CoA dehydrogenase: M6G65_00310, M6G65_04685, M6G65_16780.
(22) trans-Hex-2-enoyl-CoA <=> (S)-Hydroxyhexanoyl-CoA. (S)-Hydroxyhexanoyl-CoA <=> trans-Hex-2-enoyl-CoA + H2O (R04749, EC 4.2.1.17). Catalysed by enoyl-CoA hydratase: M6G65_22795; 3-hydroxyacyl-CoA dehydrogenase / enoyl-CoA hydratase / 3-hydroxybutyryl-CoA epimerase: M6G65_00025.
(23) (S)-Hydroxyhexanoyl-CoA <=> 3-Oxohexanoyl-CoA. (S)-Hydroxyhexanoyl-CoA + NAD+ <=> 3-Oxohexanoyl-CoA + NADH + H+ (R04748, EC 1.1.1.35). Catalysed by 3-hydroxyacyl-CoA dehydrogenase / enoyl-CoA hydratase / 3-hydroxybutyryl-CoA epimerase: M6G65_00025.
(24) 3-Oxohexanoyl-CoA <=> Butanoyl-CoA + Acetyl-CoA. Acetyl-CoA + Butanoyl-CoA <=> CoA + 3-Oxohexanoyl-CoA (R01177, EC 2.3.1.9). Catalysed by acetyl-CoA C-acetyltransferase: M6G65_00010, M6G65_02650, M6G65_30210.
(25) Butanoyl-CoA <=> Crotonoyl-CoA. Butanoyl-CoA + FAD <=> FADH2 + Crotonoyl-CoA (R01175, EC 1.3.8.7). Catalysed by acyl-CoA dehydrogenase: M6G65_00310, M6G65_04685, M6G65_16780.
(26) Crotonoyl-CoA <=> (S)-3-Hydroxybutanoyl-CoA. (S)-3-Hydroxybutanoyl-CoA <=> Crotonoyl-CoA + H2O (R03026, EC 4.2.1.17). Catalysed by enoyl-CoA hydratase: M6G65_22795; 3-hydroxyacyl-CoA dehydrogenase / enoyl-CoA hydratase / 3-hydroxybutyryl-CoA epimerase: M6G65_00025.
(27) (S)-3-Hydroxybutanoyl-CoA <=> Acetoacetyl-CoA. (S)-3-Hydroxybutanoyl-CoA + NAD+ <=> Acetoacetyl-CoA + NADH + H+ (R01975, EC 1.1.1.35). Catalysed by 3-hydroxyacyl-CoA dehydrogenase / enoyl-CoA hydratase / 3-hydroxybutyryl-CoA epimerase: M6G65_00025.
(28) Acetoacetyl-CoA <=> Acetyl-CoA. 2 Acetyl-CoA <=> CoA + Acetoacetyl-CoA (R00238, EC 2.3.1.9). Catalysed by acetyl-CoA C-acetyltransferase: M6G65_00010, M6G65_02650, M6G65_30210.

## Fatty acid biosynthesis, initiation (module M00082, partly present)
(1) Acetyl-CoA => Malonyl-CoA. ATP + Acetyl-CoA + HCO3- <=> ADP + Orthophosphate + Malonyl-CoA (R00742, EC 6.4.1.2). Catalysed by acetyl-CoA carboxylase, biotin carboxylase subunit: accC (M6G65_01110); acetyl-CoA carboxylase carboxyl transferase subunit beta: accD (M6G65_31595); acetyl-CoA carboxylase biotin carboxyl carrier protein: accB (M6G65_01115).
(2) Malonyl-CoA => Malonyl-[acyl-carrier protein]. Malonyl-CoA + Acyl-carrier protein <=> CoA + Malonyl-[acyl-carrier protein] (R01626, EC 2.3.1.39). Catalysed by [acyl-carrier-protein] S-malonyltransferase: M6G65_00905, fabD (M6G65_04300).
(3) From the substrate of step 1: Acetyl-CoA => Acetyl-[acyl-carrier protein]. Reaction R01624. No gene is listed for this step.
(4) Acetyl-[acyl-carrier protein] + Malonyl-[acyl-carrier protein] => Acetoacetyl-[acp]. Reaction R04355 (fabB, M6G65_29675, M6G65_32910), as in step 1 of module M00083.
- Alternative to steps 3-4: Acetyl-CoA + Malonyl-[acyl-carrier protein] => Acetoacetyl-[acp]. Acetyl-CoA + Malonyl-[acyl-carrier protein] <=> Acetoacetyl-[acp] + CoA + CO2 (R10707, EC 2.3.1.180). Catalysed by 3-oxoacyl-[acyl-carrier-protein] synthase III: M6G65_09940.

## Further reactions
- Hexadecanoic acid => Palmitoyl-CoA. ATP + Hexadecanoic acid + CoA <=> AMP + Palmitoyl-CoA + Diphosphate (R01280, EC 6.2.1.3). Catalysed by long-chain-fatty-acid---CoA ligase: M6G65_13520, M6G65_15450.
- Hexadecanoyl-[acp] => 3-Oxostearoyl-[acp]. Hexadecanoyl-[acp] + Malonyl-[acyl-carrier protein] <=> 3-Oxostearoyl-[acp] + Acyl-carrier protein + CO2 (R07762, EC 2.3.1.179, 2.3.1.41). Catalysed by 3-oxoacyl-[acyl-carrier-protein] synthase I: fabB; 3-oxoacyl-[acyl-carrier-protein] synthase II: M6G65_29675, M6G65_32910.
- 3-Oxostearoyl-[acp] => (3R)-3-Hydroxyoctadecanoyl-[acyl-carrier protein]. 3-Oxostearoyl-[acp] + NADPH + H+ <=> (3R)-3-Hydroxyoctadecanoyl-[acyl-carrier protein] + NADP+ (R07763, EC 1.1.1.100). Catalysed by 3-oxoacyl-[acyl-carrier protein] reductase: fabG, M6G65_07210, M6G65_31820, M6G65_32915.
- (3R)-3-Hydroxyoctadecanoyl-[acyl-carrier protein] => (2E)-Octadecenoyl-[acp]. (3R)-3-Hydroxyoctadecanoyl-[acyl-carrier protein] <=> (2E)-Octadecenoyl-[acp] + H2O (R07764, EC 2.3.1.-, 4.2.1.-). Catalysed by 3-hydroxyacyl-[acyl-carrier-protein] dehydratase: M6G65_29670, fabZ.
- (2E)-Octadecenoyl-[acp] => Octadecanoyl-[acyl-carrier protein]. (2E)-Octadecenoyl-[acp] + NADH + H+ <=> Octadecanoyl-[acyl-carrier protein] + NAD+ (R07765, EC 1.3.1.9). Catalysed by enoyl-[acyl-carrier protein] reductase I: fabI.

## Modules complete in this genome
- beta-Oxidation, acyl-CoA synthesis (M00086)
- Fatty acid biosynthesis, elongation (M00083)
